2-Oxocarboxylic acid metabolism - Hahella aquimaris
KEGG pathway hahh01210
Organism: Hahella aquimaris (Prokaryotes > Bacteria > other Gammaproteobacteria > Hahella)
Projected from a reference pathway through KEGG orthologs, so not all of it need apply to this organism.
Class: Pathway map

2-Oxocarboxylic acids, also called 2-oxo acids and alpha-keto acids, are the most elementary set of metabolites that includes pyruvate (2-oxopropanoate), 2-oxobutanoate, oxaloacetate (2-oxosuccinate) and 2-oxoglutarate. This diagram illustrates the architecture of chain extension and modification reaction modules for 2-oxocarboxylic acids. The chain extension module RM001 is a tricarboxylic pathway where acetyl-CoA derived carbon is used to extend the chain length by one. The chain modification modules RM002 (including RM032) and RM033, together with a reductive amination step (RC00006 or RC00036), generate basic and branched-chain amino acids, respectively. The modification module RM030 is used in the biosynthesis of glucosinolates, a class of plant secondary metabolites, for conversion to oxime followed by addition of thio-glucose moiety. Furthermore, the chain extension from 2-oxoadipate to 2-oxosuberate is followed by coenzyme B biosynthesis in methonogenic archaea.

Valine/isoleucine biosynthesis, pyruvate => valine / 2-oxobutanoate => isoleucine (module M00019, complete in this genome)
1. Pyruvate => (S)-2-Acetolactate. (S)-2-Acetolactate + CO2 <=> 2 Pyruvate (R00226, EC 2.2.1.6). Catalysed by acetolactate synthase I/II/III large subunit: O5O45_05165, O5O45_06695, O5O45_19120, ilvG (O5O45_26175), O5O45_30570; acetolactate synthase I/III small subunit: ilvN (O5O45_30575); acetolactate synthase II small subunit: O5O45_26170.
2. (S)-2-Acetolactate <=> 3-Hydroxy-3-methyl-2-oxobutanoic acid (R05071, EC 1.1.1.86). Catalysed by ketol-acid reductoisomerase: ilvC (O5O45_30580).
3. 3-Hydroxy-3-methyl-2-oxobutanoic acid => (R)-2,3-Dihydroxy-3-methylbutanoate. (R)-2,3-Dihydroxy-3-methylbutanoate + NADP+ <=> 3-Hydroxy-3-methyl-2-oxobutanoic acid + NADPH + H+ (R04440, EC 1.1.1.86). Catalysed by ketol-acid reductoisomerase: ilvC.
- Alternative to steps 2-3: (S)-2-Acetolactate => (R)-2,3-Dihydroxy-3-methylbutanoate. (R)-2,3-Dihydroxy-3-methylbutanoate + NADP+ <=> (S)-2-Acetolactate + NADPH + H+ (R04439, EC 1.1.1.86). Catalysed by ketol-acid reductoisomerase: ilvC.
4. (R)-2,3-Dihydroxy-3-methylbutanoate => 3-Methyl-2-oxobutanoic acid. (R)-2,3-Dihydroxy-3-methylbutanoate <=> 3-Methyl-2-oxobutanoic acid + H2O (R04441, EC 4.2.1.9). Catalysed by dihydroxy-acid dehydratase: ilvD (O5O45_30915).
5. 3-Methyl-2-oxobutanoic acid <=> L-Valine. L-Valine + 2-Oxoglutarate <=> 3-Methyl-2-oxobutanoic acid + L-Glutamate (R01214, EC 2.6.1.42). Catalysed by branched-chain amino acid aminotransferase: O5O45_21070, ilvE (O5O45_26230).
6. New starting compound: 2-Oxobutanoate => (S)-2-Aceto-2-hydroxybutanoate. Pyruvate + 2-Oxobutanoate <=> (S)-2-Aceto-2-hydroxybutanoate + CO2 (R08648, EC 2.2.1.6). Catalysed by acetolactate synthase I/II/III large subunit: O5O45_05165, O5O45_06695, O5O45_19120, ilvG, O5O45_30570; acetolactate synthase I/III small subunit: ilvN; acetolactate synthase II small subunit: O5O45_26170.
7. (S)-2-Aceto-2-hydroxybutanoate <=> (R)-3-Hydroxy-3-methyl-2-oxopentanoate (R05069, EC 1.1.1.86). Catalysed by ketol-acid reductoisomerase: ilvC.
8. (R)-3-Hydroxy-3-methyl-2-oxopentanoate => (R)-2,3-Dihydroxy-3-methylpentanoate. (R)-2,3-Dihydroxy-3-methylpentanoate + NADP+ <=> (R)-3-Hydroxy-3-methyl-2-oxopentanoate + NADPH + H+ (R05068, EC 1.1.1.86). Catalysed by ketol-acid reductoisomerase: ilvC.
9. (R)-2,3-Dihydroxy-3-methylpentanoate => (S)-3-Methyl-2-oxopentanoic acid. (R)-2,3-Dihydroxy-3-methylpentanoate <=> (S)-3-Methyl-2-oxopentanoic acid + H2O (R05070, EC 4.2.1.9). Catalysed by dihydroxy-acid dehydratase: ilvD.
10. (S)-3-Methyl-2-oxopentanoic acid <=> L-Isoleucine. L-Isoleucine + 2-Oxoglutarate <=> (S)-3-Methyl-2-oxopentanoic acid + L-Glutamate (R02199, EC 2.6.1.42). Catalysed by branched-chain amino acid aminotransferase: O5O45_21070, ilvE.

Citrate cycle, first carbon oxidation, oxaloacetate => 2-oxoglutarate (module M00010, complete in this genome)
1. Oxaloacetate + Acetyl-CoA => Citrate. Citrate + CoA <=> Acetyl-CoA + H2O + Oxaloacetate (R00351, EC 2.3.3.1, 2.3.3.5). Catalysed by citrate synthase: gltA (O5O45_03965), O5O45_06685, O5O45_06690; 2-methylcitrate synthase: prpC (O5O45_13210).
2. Citrate => Isocitrate. Citrate <=> cis-Aconitate + H2O (R01325, EC 4.2.1.3). Catalysed by aconitate hydratase: acnA (O5O45_26110); aconitate hydratase 2 / 2-methylisocitrate dehydratase: acnB (O5O45_05025). Then: Isocitrate <=> cis-Aconitate + H2O (R01900, EC 4.2.1.3). Catalysed by aconitate hydratase: acnA; aconitate hydratase 2 / 2-methylisocitrate dehydratase: acnB. Alternatively: Citrate <=> Isocitrate (R01324, EC 4.2.1.3). Catalysed by aconitate hydratase: acnA; aconitate hydratase 2 / 2-methylisocitrate dehydratase: acnB.
3. Isocitrate => 2-Oxoglutarate. Isocitrate + NADP+ <=> Oxalosuccinate + NADPH + H+ (R01899, EC 1.1.1.42). Catalysed by isocitrate dehydrogenase: icd (O5O45_05465), O5O45_11450. Then: Oxalosuccinate <=> 2-Oxoglutarate + CO2 (R00268, EC 1.1.1.42). Catalysed by isocitrate dehydrogenase: icd, O5O45_11450. Alternatively: Isocitrate + NADP+ <=> 2-Oxoglutarate + CO2 + NADPH + H+ (R00267, EC 1.1.1.42). Catalysed by isocitrate dehydrogenase: icd, O5O45_11450.

Ornithine biosynthesis, glutamate => ornithine (module M00028, complete in this genome)
1. L-Glutamate => N-Acetyl-L-glutamate. Acetyl-CoA + L-Glutamate <=> CoA + N-Acetyl-L-glutamate (R00259, EC 2.3.1.1). Catalysed by glutamate N-acetyltransferase / amino-acid N-acetyltransferase: argJ (O5O45_30825); amino-acid N-acetyltransferase: argA (O5O45_21140).
2. N-Acetyl-L-glutamate => N-Acetyl-L-glutamate 5-phosphate. ATP + N-Acetyl-L-glutamate <=> ADP + N-Acetyl-L-glutamate 5-phosphate (R02649, EC 2.7.2.8). Catalysed by acetylglutamate kinase: argB (O5O45_21155).
3. N-Acetyl-L-glutamate 5-phosphate => N-Acetyl-L-glutamate 5-semialdehyde. N-Acetyl-L-glutamate 5-semialdehyde + Orthophosphate + NADP+ <=> N-Acetyl-L-glutamate 5-phosphate + NADPH + H+ (R03443, EC 1.2.1.38). Catalysed by N-acetyl-gamma-glutamyl-phosphate reductase: argC (O5O45_28985).
4. N-Acetyl-L-glutamate 5-semialdehyde => N-Acetylornithine. N-Acetylornithine + 2-Oxoglutarate <=> N-Acetyl-L-glutamate 5-semialdehyde + L-Glutamate (R02283, EC 2.6.1.11). Catalysed by acetylornithine/N-succinyldiaminopimelate aminotransferase: O5O45_17550.
5. N-Acetylornithine => L-Ornithine. N-Acetylornithine + H2O <=> Acetate + L-Ornithine (R00669, EC 3.5.1.16). Catalysed by acetylornithine deacetylase: argE (O5O45_21145). Alternatively: N-Acetylornithine + L-Glutamate <=> L-Ornithine + N-Acetyl-L-glutamate (R02282, EC 2.3.1.35). Catalysed by glutamate N-acetyltransferase / amino-acid N-acetyltransferase: argJ.

Leucine biosynthesis, 2-oxoisovalerate => 2-oxoisocaproate (module M00432, complete in this genome)
1. 3-Methyl-2-oxobutanoic acid + Acetyl-CoA => alpha-Isopropylmalate. alpha-Isopropylmalate + CoA <=> Acetyl-CoA + 3-Methyl-2-oxobutanoic acid + H2O (R01213, EC 2.3.3.13). Catalysed by 2-isopropylmalate synthase: leuA (O5O45_02170), O5O45_30640.
2. alpha-Isopropylmalate => (2R,3S)-3-Isopropylmalate. alpha-Isopropylmalate <=> 2-Isopropylmaleate + H2O (R03968, EC 4.2.1.33). Catalysed by 3-isopropylmalate/(R)-2-methylmalate dehydratase large subunit: leuC (O5O45_06080); 3-isopropylmalate/(R)-2-methylmalate dehydratase small subunit: leuD (O5O45_06085). Then: (2R,3S)-3-Isopropylmalate <=> 2-Isopropylmaleate + H2O (R04001, EC 4.2.1.33). Catalysed by 3-isopropylmalate/(R)-2-methylmalate dehydratase large subunit: leuC; 3-isopropylmalate/(R)-2-methylmalate dehydratase small subunit: leuD.
3. (2R,3S)-3-Isopropylmalate => 4-Methyl-2-oxopentanoate. (2R,3S)-3-Isopropylmalate + NAD+ <=> (2S)-2-Isopropyl-3-oxosuccinate + NADH + H+ (R04426, EC 1.1.1.85). Catalysed by 3-isopropylmalate dehydrogenase: leuB (O5O45_06090). Then: 4-Methyl-2-oxopentanoate + CO2 <=> (2S)-2-Isopropyl-3-oxosuccinate (R01652). Non-enzymatic.

Ectoine biosynthesis, aspartate => ectoine (module M00033, complete in this genome)
1. L-Aspartate => 4-Phospho-L-aspartate. ATP + L-Aspartate <=> ADP + 4-Phospho-L-aspartate (R00480, EC 2.7.2.4). Catalysed by aspartate kinase: O5O45_01895.
2. 4-Phospho-L-aspartate => L-Aspartate 4-semialdehyde. L-Aspartate 4-semialdehyde + Orthophosphate + NADP+ <=> 4-Phospho-L-aspartate + NADPH + H+ (R02291, EC 1.2.1.11). Catalysed by aspartate-semialdehyde dehydrogenase: asd (O5O45_06095).
3. L-Aspartate 4-semialdehyde => L-2,4-Diaminobutanoate. L-Glutamate + L-Aspartate 4-semialdehyde <=> 2-Oxoglutarate + L-2,4-Diaminobutanoate (R06977, EC 2.6.1.76). Catalysed by diaminobutyrate-2-oxoglutarate transaminase: ectB (O5O45_18680).
4. L-2,4-Diaminobutanoate => N(gamma)-Acetyldiaminobutyrate. L-2,4-Diaminobutanoate + Acetyl-CoA <=> N(gamma)-Acetyldiaminobutyrate + CoA (R06978, EC 2.3.1.178). Catalysed by L-2,4-diaminobutyric acid acetyltransferase: ectA (O5O45_18675).
5. N(gamma)-Acetyldiaminobutyrate => Ectoine. N(gamma)-Acetyldiaminobutyrate <=> H2O + Ectoine (R06979, EC 4.2.1.108). Catalysed by L-ectoine synthase: O5O45_18685.

Isoleucine biosynthesis, pyruvate => 2-oxobutanoate (module M00535, partly present)
1. Pyruvate => (R)-2-Methylmalate. Reaction R07399. No gene is listed for this step.
2. (R)-2-Methylmalate => 2-Methylmaleate. (R)-2-Methylmalate <=> 2-Methylmaleate + H2O (R03896, EC 4.2.1.35). Catalysed by 3-isopropylmalate/(R)-2-methylmalate dehydratase large subunit: leuC; 3-isopropylmalate/(R)-2-methylmalate dehydratase small subunit: leuD.
3. 2-Methylmaleate => D-erythro-3-Methylmalate. 2-Methylmaleate + H2O <=> D-erythro-3-Methylmalate (R03898, EC 4.2.1.35). Catalysed by 3-isopropylmalate/(R)-2-methylmalate dehydratase large subunit: leuC; 3-isopropylmalate/(R)-2-methylmalate dehydratase small subunit: leuD.
4. D-erythro-3-Methylmalate => 2-Oxobutanoate. 2-Oxobutanoate + CO2 + NADH + H+ <=> D-erythro-3-Methylmalate + NAD+ (R00994, EC 1.1.1.85). Catalysed by 3-isopropylmalate dehydrogenase: leuB.

Further reactions
- 2-Oxoglutarate <=> L-Glutamate. L-Alanine + 2-Oxoglutarate <=> Pyruvate + L-Glutamate (R00258, EC 2.6.1.2). Catalysed by alanine-synthesizing transaminase: O5O45_05310.
- Links 2-Oxoglutarate + L-Phenylalanine and L-Glutamate + Phenylpyruvate. L-Phenylalanine + 2-Oxoglutarate <=> Phenylpyruvate + L-Glutamate (R00694, EC 2.6.1.1). Catalysed by aspartate aminotransferase: O5O45_02900; aspartate aminotransferase: O5O45_12725.
- Links 2-Oxoglutarate + L-Tyrosine and L-Glutamate + 3-(4-Hydroxyphenyl)pyruvate. L-Tyrosine + 2-Oxoglutarate <=> 3-(4-Hydroxyphenyl)pyruvate + L-Glutamate (R00734, EC 2.6.1.1). Catalysed by aspartate aminotransferase: O5O45_02900; aspartate aminotransferase: O5O45_12725.
- 2-Oxoglutarate => Succinyl-CoA. 2-Oxoglutarate + CoA + NAD+ <=> Succinyl-CoA + CO2 + NADH + H+ (R08549, EC 1.2.1.105). Catalysed by 2-oxoglutarate dehydrogenase E1 component: O5O45_03990; dihydrolipoyl dehydrogenase: lpdA (O5O45_04000), lpdA (O5O45_21825), O5O45_24635; 2-oxoglutarate dehydrogenase E2 component (dihydrolipoamide succinyltransferase): odhB (O5O45_03995).
- 2-Oxoadipate => Glutaryl-CoA. 2-Oxoadipate + CoA + NAD+ <=> Glutaryl-CoA + CO2 + NADH + H+ (R01933, EC 1.2.1.-). Catalysed by dihydrolipoyl dehydrogenase: lpdA, O5O45_24635; 2-oxoglutarate dehydrogenase E2 component (dihydrolipoamide succinyltransferase): odhB.
- Pyruvate => Acetyl-CoA. Pyruvate + CoA + NAD+ <=> Acetyl-CoA + CO2 + NADH + H+ (R00209, EC 1.2.1.104). Catalysed by pyruvate dehydrogenase E1 component: aceE (O5O45_20065); dihydrolipoyl dehydrogenase: lpdA, O5O45_24635; pyruvate dehydrogenase E2 component (dihydrolipoyllysine-residue acetyltransferase): aceF (O5O45_20060).
- 3-Methyl-2-oxobutanoic acid => 2-Methylpropanoyl-CoA. 3-Methyl-2-oxobutanoic acid + CoA + NAD+ <=> 2-Methylpropanoyl-CoA + CO2 + NADH + H+ (R01210, EC 1.2.1.25). Catalysed by 2-oxoisovalerate dehydrogenase E1 component subunit alpha: O5O45_09025; 2-oxoisovalerate dehydrogenase E1 component subunit beta: O5O45_09030; dihydrolipoyl dehydrogenase: lpdA, O5O45_24635; 2-oxoisovalerate dehydrogenase E2 component (dihydrolipoyl transacylase): O5O45_09035; 2-oxoisovalerate dehydrogenase E1 component: O5O45_29585.
- 2-Oxobutanoate <=> (S)-2-Aminobutanoate. (S)-2-Aminobutanoate + 2-Oxoglutarate <=> 2-Oxobutanoate + L-Glutamate (R10991, EC 2.6.1.42). Catalysed by branched-chain amino acid aminotransferase: O5O45_21070, ilvE.
- (S)-3-Methyl-2-oxopentanoic acid => (S)-2-Methylbutanoyl-CoA. (S)-3-Methyl-2-oxopentanoic acid + CoA + NAD+ <=> (S)-2-Methylbutanoyl-CoA + CO2 + NADH + H+ (R03171, EC 1.2.1.25). Catalysed by 2-oxoisovalerate dehydrogenase E1 component subunit alpha: O5O45_09025; 2-oxoisovalerate dehydrogenase E1 component subunit beta: O5O45_09030; dihydrolipoyl dehydrogenase: lpdA, O5O45_24635; 2-oxoisovalerate dehydrogenase E2 component (dihydrolipoyl transacylase): O5O45_09035; 2-oxoisovalerate dehydrogenase E1 component: O5O45_29585.
- Oxaloacetate <=> L-Aspartate. L-Aspartate + 2-Oxoglutarate <=> Oxaloacetate + L-Glutamate (R00355, EC 2.6.1.1). Catalysed by aspartate aminotransferase: O5O45_02900; aspartate aminotransferase: O5O45_12725.
- alpha-Isopropylmalate => (2R,3S)-3-Isopropylmalate. (2R,3S)-3-Isopropylmalate <=> alpha-Isopropylmalate (R10170, EC 4.2.1.33). Catalysed by 3-isopropylmalate/(R)-2-methylmalate dehydratase large subunit: leuC; 3-isopropylmalate/(R)-2-methylmalate dehydratase small subunit: leuD.
- (2R,3S)-3-Isopropylmalate => 4-Methyl-2-oxopentanoate. (2R,3S)-3-Isopropylmalate + NAD+ <=> 4-Methyl-2-oxopentanoate + CO2 + NADH + H+ (R10052, EC 1.1.1.85). Catalysed by 3-isopropylmalate dehydrogenase: leuB.
- 4-Methyl-2-oxopentanoate <=> L-Leucine. L-Leucine + 2-Oxoglutarate <=> 4-Methyl-2-oxopentanoate + L-Glutamate (R01090, EC 2.6.1.42). Catalysed by branched-chain amino acid aminotransferase: O5O45_21070, ilvE.
- 4-Methyl-2-oxopentanoate => 3-Methylbutanoyl-CoA. 4-Methyl-2-oxopentanoate + CoA + NAD+ <=> 3-Methylbutanoyl-CoA + CO2 + NADH + H+ (R01651, EC 1.2.1.25). Catalysed by 2-oxoisovalerate dehydrogenase E1 component subunit alpha: O5O45_09025; 2-oxoisovalerate dehydrogenase E1 component subunit beta: O5O45_09030; dihydrolipoyl dehydrogenase: lpdA, O5O45_24635; 2-oxoisovalerate dehydrogenase E2 component (dihydrolipoyl transacylase): O5O45_09035; 2-oxoisovalerate dehydrogenase E1 component: O5O45_29585.
- L-Alanine <=> Pyruvate. L-Alanine + Glyoxylate <=> Pyruvate + Glycine (R00369, EC 2.6.1.44). Catalysed by alanine-glyoxylate transaminase / serine-glyoxylate transaminase / serine-pyruvate transaminase: O5O45_01270.
- 2-(2'-Methylthio)ethylmalic acid <=> 3-(2'-Methylthio)ethylmalic acid (R08620, EC 4.2.1.170). Catalysed by 3-isopropylmalate/(R)-2-methylmalate dehydratase large subunit: leuC.
- Links 2-Oxo-5-methylthiopentanoic acid and Homomethionine. 2-Oxo-5-methylthiopentanoic acid + L-Amino acid <=> Homomethionine + 2-Oxo acid (R08622, EC 2.6.1.-). Catalysed by branched-chain amino acid aminotransferase: O5O45_21070, ilvE.
- 2-(3'-Methylthio)propylmalic acid <=> 3-(3'-Methylthio)propylmalic acid (R08624, EC 4.2.1.170). Catalysed by 3-isopropylmalate/(R)-2-methylmalate dehydratase large subunit: leuC.
- Links 2-Oxo-6-methylthiohexanoic acid and Dihomomethionine. 2-Oxo-6-methylthiohexanoic acid + L-Amino acid <=> Dihomomethionine + 2-Oxo acid (R08626, EC 2.6.1.-). Catalysed by branched-chain amino acid aminotransferase: O5O45_21070, ilvE.
- 2-(4'-Methylthio)butylmalic acid <=> 3-(4'-Methylthio)butylmalic acid (R08628, EC 4.2.1.170). Catalysed by 3-isopropylmalate/(R)-2-methylmalate dehydratase large subunit: leuC.
- 2-(5'-Methylthio)pentylmalic acid <=> 3-(5'-Methylthio)pentylmalic acid (R08634, EC 4.2.1.170). Catalysed by 3-isopropylmalate/(R)-2-methylmalate dehydratase large subunit: leuC.
- 2-(6'-Methylthio)hexylmalic acid <=> 3-(6'-Methylthio)hexylmalic acid (R08641, EC 4.2.1.170). Catalysed by 3-isopropylmalate/(R)-2-methylmalate dehydratase large subunit: leuC.
- 2-(7'-Methylthio)heptylmalic acid <=> 3-(7'-Methylthio)heptylmalic acid (R08645, EC 4.2.1.170). Catalysed by 3-isopropylmalate/(R)-2-methylmalate dehydratase large subunit: leuC.

Modules complete in this genome
- Valine/isoleucine biosynthesis, pyruvate => valine / 2-oxobutanoate => isoleucine (M00019)
- Ornithine biosynthesis, glutamate => ornithine (M00028)
- Ectoine biosynthesis, aspartate => ectoine (M00033)
- Citrate cycle, first carbon oxidation, oxaloacetate => 2-oxoglutarate (M00010)
- Citrate cycle, second carbon oxidation, 2-oxoglutarate => oxaloacetate (M00011)
- Leucine biosynthesis, 2-oxoisovalerate => 2-oxoisocaproate (M00432)
- Pyruvate oxidation, pyruvate => acetyl-CoA (M00307)
